Metabolic pathways - Sinorhizobium fredii USDA 257 (part 1 of 10)
KEGG pathway sfd01100
Organism: Sinorhizobium fredii USDA 257 (Prokaryotes > Bacteria > Alphaproteobacteria > Sinorhizobium)
Derived from the reference map by orthology, which does not show that the pathway is active here.
Class: Pathway map

Fatty acid biosynthesis, elongation (module M00083, complete in this genome):
Step 1: Acetyl-[acyl-carrier protein] + Malonyl-[acyl-carrier protein] <=> Acetoacetyl-[acp]. Acetyl-[acyl-carrier protein] + Malonyl-[acyl-carrier protein] <=> Acetoacetyl-[acp] + CO2 + Acyl-carrier protein (R04355, EC 2.3.1.179, 2.3.1.41). Catalysed by 3-oxoacyl-[acyl-carrier-protein] synthase I: USDA257_c28490, fabB (USDA257_c60880); 3-oxoacyl-[acyl-carrier-protein] synthase II: fabF1 (USDA257_c08670), fabF2 (USDA257_c20190), fabF3 (USDA257_c42180), USDA257_c42190.
Step 2: Acetoacetyl-[acp] <=> (3R)-3-Hydroxybutanoyl-[acyl-carrier protein]. (3R)-3-Hydroxybutanoyl-[acyl-carrier protein] + NADP+ <=> Acetoacetyl-[acp] + NADPH + H+ (R04533, EC 1.1.1.100). Catalysed by 3-oxoacyl-[acyl-carrier protein] reductase: nodG (USDA257_c08650), yvaG1 (USDA257_c10230), fabG3 (USDA257_c17520), bacC3 (USDA257_c18180), USDA257_c20310, fabG8 (USDA257_c25900), fabG10 (USDA257_c29550), fabG13 (USDA257_c55410).
Step 3: (3R)-3-Hydroxybutanoyl-[acyl-carrier protein] <=> But-2-enoyl-[acyl-carrier protein]. (3R)-3-Hydroxybutanoyl-[acyl-carrier protein] <=> But-2-enoyl-[acyl-carrier protein] + H2O (R04428, EC 4.2.1.59). Catalysed by 3-hydroxyacyl-[acyl-carrier protein] dehydratase / trans-2-decenoyl-[acyl-carrier protein] isomerase: fabA (USDA257_c60890); 3-hydroxyacyl-[acyl-carrier-protein] dehydratase: fabZ (USDA257_c35440), USDA257_c42200.
Step 4: But-2-enoyl-[acyl-carrier protein] <=> Butyryl-[acp]. Butyryl-[acp] + NAD+ <=> But-2-enoyl-[acyl-carrier protein] + NADH + H+ (R04429, EC 1.3.1.9). Catalysed by enoyl-[acyl-carrier protein] reductase I: fabI1 (USDA257_c06130), fabI2 (USDA257_c10550), fabI3 (USDA257_c60870). Alternatively: Butyryl-[acp] + NADP+ <=> But-2-enoyl-[acyl-carrier protein] + NADPH + H+ (R04430, EC 1.3.1.10). Catalysed by enoyl-[acyl-carrier protein] reductase I: fabI1, fabI2, fabI3.
Step 5: Butyryl-[acp] + Malonyl-[acyl-carrier protein] <=> 3-Oxohexanoyl-[acp]. Butyryl-[acp] + Malonyl-[acyl-carrier protein] <=> 3-Oxohexanoyl-[acp] + CO2 + Acyl-carrier protein (R04952, EC 2.3.1.179, 2.3.1.41). Catalysed by 3-oxoacyl-[acyl-carrier-protein] synthase I: USDA257_c28490, fabB; 3-oxoacyl-[acyl-carrier-protein] synthase II: fabF1, fabF2, fabF3, USDA257_c42190.
Step 6: 3-Oxohexanoyl-[acp] <=> (3R)-3-Hydroxyhexanoyl-[acyl-carrier protein]. (3R)-3-Hydroxyhexanoyl-[acyl-carrier protein] + NADP+ <=> 3-Oxohexanoyl-[acp] + NADPH + H+ (R04953, EC 1.1.1.100). Catalysed by 3-oxoacyl-[acyl-carrier protein] reductase: nodG, yvaG1, fabG3, bacC3, USDA257_c20310, fabG8, fabG10, fabG13.
Step 7: (3R)-3-Hydroxyhexanoyl-[acyl-carrier protein] <=> trans-Hex-2-enoyl-[acp]. (3R)-3-Hydroxyhexanoyl-[acyl-carrier protein] <=> trans-Hex-2-enoyl-[acp] + H2O (R04954, EC 4.2.1.59). Catalysed by 3-hydroxyacyl-[acyl-carrier protein] dehydratase / trans-2-decenoyl-[acyl-carrier protein] isomerase: fabA; 3-hydroxyacyl-[acyl-carrier-protein] dehydratase: fabZ, USDA257_c42200.
Step 8: trans-Hex-2-enoyl-[acp] <=> Hexanoyl-[acp]. Hexanoyl-[acp] + NAD+ <=> trans-Hex-2-enoyl-[acp] + NADH + H+ (R04955, EC 1.3.1.9). Catalysed by enoyl-[acyl-carrier protein] reductase I: fabI1, fabI2, fabI3. Alternatively: Hexanoyl-[acp] + NADP+ <=> trans-Hex-2-enoyl-[acp] + NADPH + H+ (R04956, EC 1.3.1.10). Catalysed by enoyl-[acyl-carrier protein] reductase I: fabI1, fabI2, fabI3.
Step 9: Hexanoyl-[acp] + Malonyl-[acyl-carrier protein] <=> 3-Oxooctanoyl-[acp]. Hexanoyl-[acp] + Malonyl-[acyl-carrier protein] <=> 3-Oxooctanoyl-[acp] + CO2 + Acyl-carrier protein (R04957, EC 2.3.1.179, 2.3.1.41). Catalysed by 3-oxoacyl-[acyl-carrier-protein] synthase I: USDA257_c28490, fabB; 3-oxoacyl-[acyl-carrier-protein] synthase II: fabF1, fabF2, fabF3, USDA257_c42190.
Step 10: 3-Oxooctanoyl-[acp] <=> (3R)-3-Hydroxyoctanoyl-[acyl-carrier protein]. (3R)-3-Hydroxyoctanoyl-[acyl-carrier protein] + NADP+ <=> 3-Oxooctanoyl-[acp] + NADPH + H+ (R04536, EC 1.1.1.100). Catalysed by 3-oxoacyl-[acyl-carrier protein] reductase: nodG, yvaG1, fabG3, bacC3, USDA257_c20310, fabG8, fabG10, fabG13.
Step 11: (3R)-3-Hydroxyoctanoyl-[acyl-carrier protein] <=> trans-Oct-2-enoyl-[acp]. (3R)-3-Hydroxyoctanoyl-[acyl-carrier protein] <=> trans-Oct-2-enoyl-[acp] + H2O (R04537, EC 4.2.1.59). Catalysed by 3-hydroxyacyl-[acyl-carrier protein] dehydratase / trans-2-decenoyl-[acyl-carrier protein] isomerase: fabA; 3-hydroxyacyl-[acyl-carrier-protein] dehydratase: fabZ, USDA257_c42200.
Step 12: trans-Oct-2-enoyl-[acp] <=> Octanoyl-[acp]. Octanoyl-[acp] + NAD+ <=> trans-Oct-2-enoyl-[acp] + NADH + H+ (R04958, EC 1.3.1.9). Catalysed by enoyl-[acyl-carrier protein] reductase I: fabI1, fabI2, fabI3. Alternatively: Octanoyl-[acp] + NADP+ <=> trans-Oct-2-enoyl-[acp] + NADPH + H+ (R04959, EC 1.3.1.10). Catalysed by enoyl-[acyl-carrier protein] reductase I: fabI1, fabI2, fabI3.
Step 13: Octanoyl-[acp] + Malonyl-[acyl-carrier protein] <=> 3-Oxodecanoyl-[acp]. Octanoyl-[acp] + Malonyl-[acyl-carrier protein] <=> 3-Oxodecanoyl-[acp] + CO2 + Acyl-carrier protein (R04960, EC 2.3.1.179, 2.3.1.41). Catalysed by 3-oxoacyl-[acyl-carrier-protein] synthase I: USDA257_c28490, fabB; 3-oxoacyl-[acyl-carrier-protein] synthase II: fabF1, fabF2, fabF3, USDA257_c42190.
Step 14: 3-Oxodecanoyl-[acp] <=> (3R)-3-Hydroxydecanoyl-[acyl-carrier protein]. (3R)-3-Hydroxydecanoyl-[acyl-carrier protein] + NADP+ <=> 3-Oxodecanoyl-[acp] + NADPH (R04534, EC 1.1.1.100). Catalysed by 3-oxoacyl-[acyl-carrier protein] reductase: nodG, yvaG1, fabG3, bacC3, USDA257_c20310, fabG8, fabG10, fabG13.
Step 15: (3R)-3-Hydroxydecanoyl-[acyl-carrier protein] <=> trans-Dec-2-enoyl-[acp]. (3R)-3-Hydroxydecanoyl-[acyl-carrier protein] <=> trans-Dec-2-enoyl-[acp] + H2O (R04535, EC 4.2.1.59). Catalysed by 3-hydroxyacyl-[acyl-carrier protein] dehydratase / trans-2-decenoyl-[acyl-carrier protein] isomerase: fabA; 3-hydroxyacyl-[acyl-carrier-protein] dehydratase: fabZ, USDA257_c42200.
Step 16: trans-Dec-2-enoyl-[acp] <=> Decanoyl-[acp]. Decanoyl-[acp] + NAD+ <=> trans-Dec-2-enoyl-[acp] + NADH + H+ (R04961, EC 1.3.1.9). Catalysed by enoyl-[acyl-carrier protein] reductase I: fabI1, fabI2, fabI3. Alternatively: Decanoyl-[acp] + NADP+ <=> trans-Dec-2-enoyl-[acp] + NADPH + H+ (R04962, EC 1.3.1.10). Catalysed by enoyl-[acyl-carrier protein] reductase I: fabI1, fabI2, fabI3.
Step 17: Decanoyl-[acp] + Malonyl-[acyl-carrier protein] <=> 3-Oxododecanoyl-[acp]. Decanoyl-[acp] + Malonyl-[acyl-carrier protein] <=> 3-Oxododecanoyl-[acp] + CO2 + Acyl-carrier protein (R04963, EC 2.3.1.179, 2.3.1.41). Catalysed by 3-oxoacyl-[acyl-carrier-protein] synthase I: USDA257_c28490, fabB; 3-oxoacyl-[acyl-carrier-protein] synthase II: fabF1, fabF2, fabF3, USDA257_c42190.
Step 18: 3-Oxododecanoyl-[acp] <=> (3R)-3-Hydroxydodecanoyl-[acyl-carrier protein]. (3R)-3-Hydroxydodecanoyl-[acyl-carrier protein] + NADP+ <=> 3-Oxododecanoyl-[acp] + NADPH + H+ (R04964, EC 1.1.1.100). Catalysed by 3-oxoacyl-[acyl-carrier protein] reductase: nodG, yvaG1, fabG3, bacC3, USDA257_c20310, fabG8, fabG10, fabG13.
Step 19: (3R)-3-Hydroxydodecanoyl-[acyl-carrier protein] <=> trans-Dodec-2-enoyl-[acp]. (3R)-3-Hydroxydodecanoyl-[acyl-carrier protein] <=> trans-Dodec-2-enoyl-[acp] + H2O (R04965, EC 4.2.1.59). Catalysed by 3-hydroxyacyl-[acyl-carrier protein] dehydratase / trans-2-decenoyl-[acyl-carrier protein] isomerase: fabA; 3-hydroxyacyl-[acyl-carrier-protein] dehydratase: fabZ, USDA257_c42200.
Step 20: trans-Dodec-2-enoyl-[acp] <=> Dodecanoyl-[acyl-carrier protein]. Dodecanoyl-[acyl-carrier protein] + NAD+ <=> trans-Dodec-2-enoyl-[acp] + NADH + H+ (R04724, EC 1.3.1.9). Catalysed by enoyl-[acyl-carrier protein] reductase I: fabI1, fabI2, fabI3. Alternatively: Dodecanoyl-[acyl-carrier protein] + NADP+ <=> trans-Dodec-2-enoyl-[acp] + NADPH + H+ (R04725, EC 1.3.1.10). Catalysed by enoyl-[acyl-carrier protein] reductase I: fabI1, fabI2, fabI3.
Step 21: Dodecanoyl-[acyl-carrier protein] + Malonyl-[acyl-carrier protein] <=> 3-Oxotetradecanoyl-[acp]. Dodecanoyl-[acyl-carrier protein] + Malonyl-[acyl-carrier protein] <=> 3-Oxotetradecanoyl-[acp] + CO2 + Acyl-carrier protein (R04726, EC 2.3.1.179, 2.3.1.41). Catalysed by 3-oxoacyl-[acyl-carrier-protein] synthase I: USDA257_c28490, fabB; 3-oxoacyl-[acyl-carrier-protein] synthase II: fabF1, fabF2, fabF3, USDA257_c42190.
Step 22: 3-Oxotetradecanoyl-[acp] <=> (3R)-3-Hydroxytetradecanoyl-[acyl-carrier protein]. (3R)-3-Hydroxytetradecanoyl-[acyl-carrier protein] + NADP+ <=> 3-Oxotetradecanoyl-[acp] + NADPH + H+ (R04566, EC 1.1.1.100). Catalysed by 3-oxoacyl-[acyl-carrier protein] reductase: nodG, yvaG1, fabG3, bacC3, USDA257_c20310, fabG8, fabG10, fabG13.
Step 23: (3R)-3-Hydroxytetradecanoyl-[acyl-carrier protein] <=> trans-Tetradec-2-enoyl-[acp]. (3R)-3-Hydroxytetradecanoyl-[acyl-carrier protein] <=> trans-Tetradec-2-enoyl-[acp] + H2O (R04568, EC 4.2.1.59). Catalysed by 3-hydroxyacyl-[acyl-carrier protein] dehydratase / trans-2-decenoyl-[acyl-carrier protein] isomerase: fabA; 3-hydroxyacyl-[acyl-carrier-protein] dehydratase: fabZ, USDA257_c42200.
Step 24: trans-Tetradec-2-enoyl-[acp] <=> Tetradecanoyl-[acp]. Tetradecanoyl-[acp] + NAD+ <=> trans-Tetradec-2-enoyl-[acp] + NADH + H+ (R04966, EC 1.3.1.9). Catalysed by enoyl-[acyl-carrier protein] reductase I: fabI1, fabI2, fabI3. Alternatively: Tetradecanoyl-[acp] + NADP+ <=> trans-Tetradec-2-enoyl-[acp] + NADPH + H+ (R04967, EC 1.3.1.10). Catalysed by enoyl-[acyl-carrier protein] reductase I: fabI1, fabI2, fabI3.
Step 25: Tetradecanoyl-[acp] + Malonyl-[acyl-carrier protein] <=> 3-Oxohexadecanoyl-[acp]. Tetradecanoyl-[acp] + Malonyl-[acyl-carrier protein] <=> 3-Oxohexadecanoyl-[acp] + CO2 + Acyl-carrier protein (R04968, EC 2.3.1.179, 2.3.1.41). Catalysed by 3-oxoacyl-[acyl-carrier-protein] synthase I: USDA257_c28490, fabB; 3-oxoacyl-[acyl-carrier-protein] synthase II: fabF1, fabF2, fabF3, USDA257_c42190.
Step 26: 3-Oxohexadecanoyl-[acp] <=> (3R)-3-Hydroxypalmitoyl-[acyl-carrier protein]. (3R)-3-Hydroxypalmitoyl-[acyl-carrier protein] + NADP+ <=> 3-Oxohexadecanoyl-[acp] + NADPH + H+ (R04543, EC 1.1.1.100). Catalysed by 3-oxoacyl-[acyl-carrier protein] reductase: nodG, yvaG1, fabG3, bacC3, USDA257_c20310, fabG8, fabG10, fabG13.
Step 27: (3R)-3-Hydroxypalmitoyl-[acyl-carrier protein] <=> trans-Hexadec-2-enoyl-[acp]. (3R)-3-Hydroxypalmitoyl-[acyl-carrier protein] <=> trans-Hexadec-2-enoyl-[acp] + H2O (R04544, EC 4.2.1.59). Catalysed by 3-hydroxyacyl-[acyl-carrier protein] dehydratase / trans-2-decenoyl-[acyl-carrier protein] isomerase: fabA; 3-hydroxyacyl-[acyl-carrier-protein] dehydratase: fabZ, USDA257_c42200.
Step 28: trans-Hexadec-2-enoyl-[acp] <=> Hexadecanoyl-[acp]. Hexadecanoyl-[acp] + NAD+ <=> trans-Hexadec-2-enoyl-[acp] + NADH + H+ (R04969, EC 1.3.1.9). Catalysed by enoyl-[acyl-carrier protein] reductase I: fabI1, fabI2, fabI3. Alternatively: Hexadecanoyl-[acp] + NADP+ <=> trans-Hexadec-2-enoyl-[acp] + NADPH + H+ (R04970, EC 1.3.1.10). Catalysed by enoyl-[acyl-carrier protein] reductase I: fabI1, fabI2, fabI3.

Reductive pentose phosphate cycle (Calvin cycle) (module M00165, complete in this genome):
Step 1: CO2 + D-Ribulose 1,5-bisphosphate <=> 3-Phospho-D-glycerate. D-Ribulose 1,5-bisphosphate + CO2 + H2O <=> 2 3-Phospho-D-glycerate (R00024, EC 4.1.1.39). Catalysed by ribulose-bisphosphate carboxylase large chain: cbbL (USDA257_c31150); ribulose-bisphosphate carboxylase small chain: cbbS (USDA257_c31140).
Step 2: 3-Phospho-D-glycerate <=> 3-Phospho-D-glyceroyl phosphate. ATP + 3-Phospho-D-glycerate <=> ADP + 3-Phospho-D-glyceroyl phosphate (R01512, EC 2.7.2.3). Catalysed by phosphoglycerate kinase: pgk (USDA257_c52300).
Step 3: 3-Phospho-D-glyceroyl phosphate <=> D-Glyceraldehyde 3-phosphate. D-Glyceraldehyde 3-phosphate + Orthophosphate + NAD+ <=> 3-Phospho-D-glyceroyl phosphate + NADH + H+ (R01061, EC 1.2.1.12). Catalysed by glyceraldehyde 3-phosphate dehydrogenase (phosphorylating): gap (USDA257_c52280).
Step 4: D-Glyceraldehyde 3-phosphate <=> Glycerone phosphate (R01015, EC 5.3.1.1). Catalysed by triosephosphate isomerase (TIM): tpiA2 (USDA257_c18590), tpiA3 (USDA257_c34740).
Step 5: D-Glyceraldehyde 3-phosphate + Glycerone phosphate <=> D-Fructose 1,6-bisphosphate. D-Fructose 1,6-bisphosphate <=> Glycerone phosphate + D-Glyceraldehyde 3-phosphate (R01068, EC 4.1.2.13). Catalysed by fructose-bisphosphate aldolase, class I: USDA257_c52310; fructose-bisphosphate aldolase, class II: fba (USDA257_c10630), cbbA (USDA257_c31160); fructose-bisphosphate aldolase, class I: USDA257_c18810.
Step 6: D-Fructose 1,6-bisphosphate <=> D-Fructose 6-phosphate. D-Fructose 1,6-bisphosphate + H2O <=> D-Fructose 6-phosphate + Orthophosphate (R00762, EC 3.1.3.11). Catalysed by fructose-1,6-bisphosphatase I: fbp (USDA257_c31190).
Step 7: D-Fructose 6-phosphate + D-Glyceraldehyde 3-phosphate <=> D-Erythrose 4-phosphate + D-Xylulose 5-phosphate (R01067, EC 2.2.1.1). Catalysed by transketolase: USDA257_c14830, USDA257_c14840, tktA (USDA257_c18580), USDA257_c18640, USDA257_c18650, cbbT1 (USDA257_c31170), cbbT2 (USDA257_c52270).
Step 8: D-Erythrose 4-phosphate + Glycerone phosphate <=> Sedoheptulose 1,7-bisphosphate. Sedoheptulose 1,7-bisphosphate <=> Glycerone phosphate + D-Erythrose 4-phosphate (R01829, EC 4.1.2.13). Catalysed by fructose-bisphosphate aldolase, class I: USDA257_c52310; fructose-bisphosphate aldolase, class II: fba, cbbA; fructose-bisphosphate aldolase, class I: USDA257_c18810.
Step 9: From the product of step 7: D-Erythrose 4-phosphate + D-Fructose 6-phosphate <=> Sedoheptulose 7-phosphate + D-Glyceraldehyde 3-phosphate. Sedoheptulose 7-phosphate + D-Glyceraldehyde 3-phosphate <=> D-Erythrose 4-phosphate + D-Fructose 6-phosphate (R08575, EC 2.2.1.2). Catalysed by transaldolase: tal1 (USDA257_c18570), tal2 (USDA257_c55660).
Step 10: From the product of step 8: Sedoheptulose 1,7-bisphosphate <=> Sedoheptulose 7-phosphate. Reaction R01845. No gene is listed for this step.
Step 11: Sedoheptulose 7-phosphate + D-Glyceraldehyde 3-phosphate <=> D-Ribose 5-phosphate + D-Xylulose 5-phosphate (R01641, EC 2.2.1.1). Catalysed by transketolase: USDA257_c14830, USDA257_c14840, tktA, USDA257_c18640, USDA257_c18650, cbbT1, cbbT2.
Step 12: D-Ribose 5-phosphate <=> D-Ribulose 5-phosphate (R01056, EC 5.3.1.6). Catalysed by ribose 5-phosphate isomerase A: rpiA (USDA257_c41280).
Step 13: From the product of step 11: D-Xylulose 5-phosphate <=> D-Ribulose 5-phosphate. D-Ribulose 5-phosphate <=> D-Xylulose 5-phosphate (R01529, EC 5.1.3.1). Catalysed by ribulose-phosphate 3-epimerase: cbbE1 (USDA257_c31120), cbbE2 (USDA257_c37800).
Step 14: D-Ribulose 5-phosphate <=> D-Ribulose 1,5-bisphosphate. ATP + D-Ribulose 5-phosphate <=> ADP + D-Ribulose 1,5-bisphosphate (R01523, EC 2.7.1.19). Catalysed by phosphoribulokinase: cbbP (USDA257_c31180).

Tetrahydrofolate biosynthesis, GTP => THF (module M00126, complete in this genome):
Step 1: GTP <=> Formamidopyrimidine nucleoside triphosphate. GTP + H2O <=> Formamidopyrimidine nucleoside triphosphate (R00428, EC 3.5.4.16). Catalysed by GTP cyclohydrolase IA: folE (USDA257_c34550).
Step 2: Formamidopyrimidine nucleoside triphosphate <=> 2,5-Diaminopyrimidine nucleoside triphosphate. Formamidopyrimidine nucleoside triphosphate + H2O <=> 2,5-Diaminopyrimidine nucleoside triphosphate + Formate (R05046, EC 3.5.4.16). Catalysed by GTP cyclohydrolase IA: folE.
Step 3: 2,5-Diaminopyrimidine nucleoside triphosphate <=> 2,5-Diamino-6-(5'-triphosphoryl-3',4'-trihydroxy-2'-oxopentyl)-amino-4-oxopyrimidine (R05048, EC 3.5.4.16). Catalysed by GTP cyclohydrolase IA: folE.
Step 4: 2,5-Diamino-6-(5'-triphosphoryl-3',4'-trihydroxy-2'-oxopentyl)-amino-4-oxopyrimidine <=> 7,8-Dihydroneopterin 3'-triphosphate. 7,8-Dihydroneopterin 3'-triphosphate + H2O <=> 2,5-Diamino-6-(5'-triphosphoryl-3',4'-trihydroxy-2'-oxopentyl)-amino-4-oxopyrimidine (R04639, EC 3.5.4.16). Catalysed by GTP cyclohydrolase IA: folE.
Step 5: 7,8-Dihydroneopterin 3'-triphosphate <=> Dihydroneopterin phosphate. Reaction R04638. No gene is listed for this step.
Step 6: Dihydroneopterin phosphate <=> 7,8-Dihydroneopterin. Reaction R04621. No gene is listed for this step.
  Alternative to steps 5-6: 7,8-Dihydroneopterin 3'-triphosphate <=> 7,8-Dihydroneopterin. 7,8-Dihydroneopterin 3'-triphosphate + 3 H2O <=> 7,8-Dihydroneopterin + 3 Orthophosphate (R04620, EC 3.1.3.1). Catalysed by alkaline phosphatase D: phoD2 (USDA257_c56060).
Step 7: 7,8-Dihydroneopterin <=> 6-(Hydroxymethyl)-7,8-dihydropterin. 7,8-Dihydroneopterin <=> Glycolaldehyde + 6-(Hydroxymethyl)-7,8-dihydropterin (R03504, EC 4.1.2.25). Catalysed by 7,8-dihydroneopterin aldolase/epimerase/oxygenase: folB (USDA257_c40860).
Step 8: 6-(Hydroxymethyl)-7,8-dihydropterin <=> 6-Hydroxymethyl-7,8-dihydropterin diphosphate. ATP + 6-(Hydroxymethyl)-7,8-dihydropterin <=> AMP + 6-Hydroxymethyl-7,8-dihydropterin diphosphate (R03503, EC 2.7.6.3). Catalysed by 2-amino-4-hydroxy-6-hydroxymethyldihydropteridine diphosphokinase: folK (USDA257_c40850).
Step 9: From the product of step 7: 6-(Hydroxymethyl)-7,8-dihydropterin <=> Dihydropteroate. 6-(Hydroxymethyl)-7,8-dihydropterin + 4-Aminobenzoate <=> Dihydropteroate + H2O (R03066, EC 2.5.1.15). Catalysed by dihydropteroate synthase: sul (USDA257_c40870).
Step 10: From the product of step 8: 6-Hydroxymethyl-7,8-dihydropterin diphosphate <=> Dihydropteroate. 6-Hydroxymethyl-7,8-dihydropterin diphosphate + 4-Aminobenzoate <=> Diphosphate + Dihydropteroate (R03067, EC 2.5.1.15). Catalysed by dihydropteroate synthase: sul.
Step 11: Dihydropteroate <=> Dihydrofolate. ATP + Dihydropteroate + L-Glutamate <=> ADP + Orthophosphate + Dihydrofolate (R02237, EC 6.3.2.12, 6.3.2.17). Catalysed by dihydrofolate synthase / folylpolyglutamate synthase: folC (USDA257_c58930).
Step 12: Dihydrofolate <=> Tetrahydrofolate. Tetrahydrofolate + NAD+ <=> Dihydrofolate + NADH + H+ (R00936, EC 1.5.1.3). Catalysed by dihydrofolate reductase: USDA257_c44450. Alternatively: Tetrahydrofolate + NADP+ <=> Dihydrofolate + NADPH + H+ (R00939, EC 1.5.1.3). Catalysed by dihydrofolate reductase: USDA257_c44450.

Pentose phosphate pathway (Pentose phosphate cycle) (module M00004, complete in this genome):
Step 1: beta-D-Glucose 6-phosphate <=> D-Glucono-1,5-lactone 6-phosphate. beta-D-Glucose 6-phosphate + NADP+ <=> D-Glucono-1,5-lactone 6-phosphate + NADPH + H+ (R02736, EC 1.1.1.363, 1.1.1.49). Catalysed by glucose-6-phosphate 1-dehydrogenase: zwf (USDA257_c03540). Alternatively: beta-D-Glucose 6-phosphate + NAD+ <=> D-Glucono-1,5-lactone 6-phosphate + NADH + H+ (R10907, EC 1.1.1.363). Catalysed by glucose-6-phosphate 1-dehydrogenase: zwf.
Step 2: D-Glucono-1,5-lactone 6-phosphate <=> 6-Phospho-D-gluconate. D-Glucono-1,5-lactone 6-phosphate + H2O <=> 6-Phospho-D-gluconate (R02035, EC 3.1.1.31). Catalysed by 6-phosphogluconolactonase: pgl (USDA257_c03530).
Step 3: 6-Phospho-D-gluconate <=> D-Ribulose 5-phosphate. 6-Phospho-D-gluconate + NADP+ <=> D-Ribulose 5-phosphate + CO2 + NADPH + H+ (R01528, EC 1.1.1.44). Catalysed by 6-phosphogluconate dehydrogenase: yqjI (USDA257_c42090). Alternatively: 6-Phospho-D-gluconate + NAD+ <=> D-Ribulose 5-phosphate + CO2 + NADH + H+ (R10221, EC 1.1.1.343). Catalysed by 6-phosphogluconate dehydrogenase: yqjI.
Step 4: D-Ribulose 5-phosphate <=> D-Xylulose 5-phosphate. Reaction R01529 (cbbE1, cbbE2), as in step 13 of module M00165.
Step 5: From the product of step 3: D-Ribulose 5-phosphate <=> D-Ribose 5-phosphate. Reaction R01056 (rpiA), as in step 12 of module M00165.
Step 6: D-Ribose 5-phosphate + D-Xylulose 5-phosphate <=> Sedoheptulose 7-phosphate + D-Glyceraldehyde 3-phosphate. Reaction R01641 (USDA257_c14830, USDA257_c14840, tktA, USDA257_c18640, USDA257_c18650, cbbT1, cbbT2), as in step 11 of module M00165.
Step 7: Sedoheptulose 7-phosphate + D-Glyceraldehyde 3-phosphate <=> D-Erythrose 4-phosphate + D-Fructose 6-phosphate. Reaction R08575 (tal1, tal2), as in step 9 of module M00165.
Step 8: D-Erythrose 4-phosphate + D-Xylulose 5-phosphate <=> D-Fructose 6-phosphate + D-Glyceraldehyde 3-phosphate. Reaction R01067 (USDA257_c14830, USDA257_c14840, tktA, USDA257_c18640, USDA257_c18650, cbbT1, cbbT2), as in step 7 of module M00165.
Step 9: D-Fructose 6-phosphate <=> alpha-D-Glucose 6-phosphate. alpha-D-Glucose 6-phosphate <=> D-Fructose 6-phosphate (R13199, EC 5.3.1.9). Catalysed by glucose-6-phosphate isomerase: pgi (USDA257_c01120).
Step 10: alpha-D-Glucose 6-phosphate <=> beta-D-Glucose 6-phosphate (R02739, EC 5.3.1.9). Catalysed by glucose-6-phosphate isomerase: pgi.

Citrate cycle (TCA cycle, Krebs cycle) (module M00009, complete in this genome):
Step 1: Acetyl-CoA + Oxaloacetate <=> Citrate. Citrate + CoA <=> Acetyl-CoA + H2O + Oxaloacetate (R00351, EC 2.3.3.1). Catalysed by citrate synthase: USDA257_c15620, gltA (USDA257_c35480).
Step 2: Citrate <=> Isocitrate. Citrate <=> cis-Aconitate + H2O (R01325, EC 4.2.1.3). Catalysed by aconitate hydratase: acnA1 (USDA257_c26570), acnA2 (USDA257_c57520). Then: Isocitrate <=> cis-Aconitate + H2O (R01900, EC 4.2.1.3). Catalysed by aconitate hydratase: acnA1, acnA2. Alternatively: Citrate <=> Isocitrate (R01324, EC 4.2.1.3). Catalysed by aconitate hydratase: acnA1, acnA2.
Step 3: Isocitrate <=> 2-Oxoglutarate. Isocitrate + NADP+ <=> Oxalosuccinate + NADPH + H+ (R01899, EC 1.1.1.42). Catalysed by isocitrate dehydrogenase: icd (USDA257_c40680). Then: Oxalosuccinate <=> 2-Oxoglutarate + CO2 (R00268, EC 1.1.1.42). Catalysed by isocitrate dehydrogenase: icd. Alternatively: Isocitrate + NADP+ <=> 2-Oxoglutarate + CO2 + NADPH + H+ (R00267, EC 1.1.1.42). Catalysed by isocitrate dehydrogenase: icd.
Step 4: 2-Oxoglutarate + Enzyme N6-(lipoyl)lysine => [Dihydrolipoyllysine-residue succinyltransferase] S-succinyldihydrolipoyllysine. 2-Oxoglutarate + Thiamin diphosphate <=> 3-Carboxy-1-hydroxypropyl-ThPP + CO2 (R00621, EC 1.2.4.2). Catalysed by 2-oxoglutarate dehydrogenase E1 component: sucA (USDA257_c55770). Then: 3-Carboxy-1-hydroxypropyl-ThPP + Enzyme N6-(lipoyl)lysine <=> [Dihydrolipoyllysine-residue succinyltransferase] S-succinyldihydrolipoyllysine + Thiamin diphosphate (R03316, EC 1.2.4.2). Catalysed by 2-oxoglutarate dehydrogenase E1 component: sucA. Alternatively: 2-Oxoglutarate + Enzyme N6-(lipoyl)lysine <=> [Dihydrolipoyllysine-residue succinyltransferase] S-succinyldihydrolipoyllysine + CO2 (R01700, EC 1.2.4.2). Catalysed by 2-oxoglutarate dehydrogenase E1 component: sucA.
Step 5: [Dihydrolipoyllysine-residue succinyltransferase] S-succinyldihydrolipoyllysine => Succinyl-CoA + Enzyme N6-(dihydrolipoyl)lysine. Succinyl-CoA + Enzyme N6-(dihydrolipoyl)lysine <=> CoA + [Dihydrolipoyllysine-residue succinyltransferase] S-succinyldihydrolipoyllysine (R02570, EC 2.3.1.61). Catalysed by 2-oxoglutarate dehydrogenase E2 component (dihydrolipoamide succinyltransferase): sucB1 (USDA257_c31430), sucB2 (USDA257_c55760).
Step 6: Enzyme N6-(dihydrolipoyl)lysine <=> Enzyme N6-(lipoyl)lysine. Enzyme N6-(dihydrolipoyl)lysine + NAD+ <=> Enzyme N6-(lipoyl)lysine + NADH + H+ (R07618, EC 1.8.1.4). Catalysed by dihydrolipoyl dehydrogenase: lpdA1 (USDA257_c18870), lpd3 (USDA257_c31420), lpdA2 (USDA257_c34860), lpdV (USDA257_c54080), lpd (USDA257_c55720).
Step 7: Succinyl-CoA <=> Succinate. ATP + Succinate + CoA <=> ADP + Orthophosphate + Succinyl-CoA (R00405, EC 6.2.1.5). Catalysed by succinyl-CoA synthetase alpha subunit: sucD (USDA257_c55780); succinyl-CoA synthetase beta subunit: sucC (USDA257_c55790).
Step 8: Succinate <=> Fumarate. Quinone + Succinate <=> Hydroquinone + Fumarate (R02164, EC 1.3.5.1). Catalysed by succinate dehydrogenase flavoprotein subunit: sdhA (USDA257_c55850); succinate dehydrogenase iron-sulfur subunit: sdhB (USDA257_c55840); succinate dehydrogenase cytochrome b subunit: USDA257_c55870; succinate dehydrogenase membrane anchor subunit: USDA257_c55860.
Step 9: Fumarate <=> (S)-Malate. (S)-Malate <=> Fumarate + H2O (R01082, EC 4.2.1.2). Catalysed by fumarate hydratase, class II: fumC (USDA257_c41330).
Step 10: (S)-Malate <=> Oxaloacetate. (S)-Malate + NAD+ <=> Oxaloacetate + NADH + H+ (R00342, EC 1.1.1.37). Catalysed by malate dehydrogenase: mdh2 (USDA257_c55800).

Valine/isoleucine biosynthesis, pyruvate => valine / 2-oxobutanoate => isoleucine (module M00019, complete in this genome):
Step 1: Pyruvate <=> (S)-2-Acetolactate. (S)-2-Acetolactate + CO2 <=> 2 Pyruvate (R00226, EC 2.2.1.6). Catalysed by acetolactate synthase I/II/III large subunit: ilvB1 (USDA257_c01800), ilvB2 (USDA257_c25420), ilvB3 (USDA257_c29540), ilvI (USDA257_c44350), ilvB4 (USDA257_c45280); acetolactate synthase I/III small subunit: ilvH (USDA257_c44340).
Step 2: (S)-2-Acetolactate <=> 3-Hydroxy-3-methyl-2-oxobutanoic acid (R05071, EC 1.1.1.86). Catalysed by ketol-acid reductoisomerase: ilvC (USDA257_c43870).
Step 3: 3-Hydroxy-3-methyl-2-oxobutanoic acid => (R)-2,3-Dihydroxy-3-methylbutanoate. (R)-2,3-Dihydroxy-3-methylbutanoate + NADP+ <=> 3-Hydroxy-3-methyl-2-oxobutanoic acid + NADPH + H+ (R04440, EC 1.1.1.86). Catalysed by ketol-acid reductoisomerase: ilvC.
  Alternative to steps 2-3: (S)-2-Acetolactate => (R)-2,3-Dihydroxy-3-methylbutanoate. (R)-2,3-Dihydroxy-3-methylbutanoate + NADP+ <=> (S)-2-Acetolactate + NADPH + H+ (R04439, EC 1.1.1.86). Catalysed by ketol-acid reductoisomerase: ilvC.
Step 4: (R)-2,3-Dihydroxy-3-methylbutanoate <=> 3-Methyl-2-oxobutanoic acid. (R)-2,3-Dihydroxy-3-methylbutanoate <=> 3-Methyl-2-oxobutanoic acid + H2O (R04441, EC 4.2.1.9). Catalysed by dihydroxy-acid dehydratase: ilvD4 (USDA257_c52970).
Step 5: 3-Methyl-2-oxobutanoic acid <=> L-Valine. L-Valine + 2-Oxoglutarate <=> 3-Methyl-2-oxobutanoic acid + L-Glutamate (R01214, EC 2.6.1.42). Catalysed by branched-chain amino acid aminotransferase: ilvE1 (USDA257_c07000), ilvE3 (USDA257_c60470).
Step 6: New starting compound: 2-Oxobutanoate <=> (S)-2-Aceto-2-hydroxybutanoate. Pyruvate + 2-Oxobutanoate <=> (S)-2-Aceto-2-hydroxybutanoate + CO2 (R08648, EC 2.2.1.6). Catalysed by acetolactate synthase I/II/III large subunit: ilvB1, ilvB2, ilvB3, ilvI, ilvB4; acetolactate synthase I/III small subunit: ilvH.
Step 7: (S)-2-Aceto-2-hydroxybutanoate <=> (R)-3-Hydroxy-3-methyl-2-oxopentanoate (R05069, EC 1.1.1.86). Catalysed by ketol-acid reductoisomerase: ilvC.
Step 8: (R)-3-Hydroxy-3-methyl-2-oxopentanoate => (R)-2,3-Dihydroxy-3-methylpentanoate. (R)-2,3-Dihydroxy-3-methylpentanoate + NADP+ <=> (R)-3-Hydroxy-3-methyl-2-oxopentanoate + NADPH + H+ (R05068, EC 1.1.1.86). Catalysed by ketol-acid reductoisomerase: ilvC.
Step 9: (R)-2,3-Dihydroxy-3-methylpentanoate <=> (S)-3-Methyl-2-oxopentanoic acid. (R)-2,3-Dihydroxy-3-methylpentanoate <=> (S)-3-Methyl-2-oxopentanoic acid + H2O (R05070, EC 4.2.1.9). Catalysed by dihydroxy-acid dehydratase: ilvD4.
Step 10: (S)-3-Methyl-2-oxopentanoic acid <=> L-Isoleucine. L-Isoleucine + 2-Oxoglutarate <=> (S)-3-Methyl-2-oxopentanoic acid + L-Glutamate (R02199, EC 2.6.1.42). Catalysed by branched-chain amino acid aminotransferase: ilvE1, ilvE3.

De novo purine biosynthesis, PRPP + glutamine => IMP (module M00048, complete in this genome):
Step 1: 5-Phospho-alpha-D-ribose 1-diphosphate + L-Glutamine <=> 5-Phosphoribosylamine. 5-Phosphoribosylamine + Diphosphate + L-Glutamate <=> L-Glutamine + 5-Phospho-alpha-D-ribose 1-diphosphate + H2O (R01072, EC 2.4.2.14). Catalysed by amidophosphoribosyltransferase: purF (USDA257_c08490).
Step 2: 5-Phosphoribosylamine <=> 5'-Phosphoribosylglycinamide. ATP + 5-Phosphoribosylamine + Glycine <=> ADP + Orthophosphate + 5'-Phosphoribosylglycinamide (R04144, EC 6.3.4.13). Catalysed by phosphoribosylamine---glycine ligase: purD (USDA257_c05710).
Step 3: 5'-Phosphoribosylglycinamide <=> 5'-Phosphoribosyl-N-formylglycinamide. 10-Formyltetrahydrofolate + 5'-Phosphoribosylglycinamide <=> Tetrahydrofolate + 5'-Phosphoribosyl-N-formylglycinamide (R04325, EC 2.1.2.2). Catalysed by phosphoribosylglycinamide formyltransferase 1: purN (USDA257_c09030).
Step 4: 5'-Phosphoribosyl-N-formylglycinamide <=> 2-(Formamido)-N1-(5'-phosphoribosyl)acetamidine. ATP + 5'-Phosphoribosyl-N-formylglycinamide + L-Glutamine + H2O <=> ADP + Orthophosphate + 2-(Formamido)-N1-(5'-phosphoribosyl)acetamidine + L-Glutamate (R04463, EC 6.3.5.3). Catalysed by phosphoribosylformylglycinamidine synthase subunit PurS: purS (USDA257_c40470); phosphoribosylformylglycinamidine synthase subunit PurQ / glutaminase: purQ (USDA257_c40480); phosphoribosylformylglycinamidine synthase subunit PurL: purL (USDA257_c40520).
Step 5: 2-(Formamido)-N1-(5'-phosphoribosyl)acetamidine <=> Aminoimidazole ribotide. ATP + 2-(Formamido)-N1-(5'-phosphoribosyl)acetamidine <=> ADP + Orthophosphate + Aminoimidazole ribotide (R04208, EC 6.3.3.1). Catalysed by phosphoribosylformylglycinamidine cyclo-ligase: purM (USDA257_c09040).
Step 6: Aminoimidazole ribotide <=> 5-Carboxyamino-1-(5-phospho-D-ribosyl)imidazole. ATP + Aminoimidazole ribotide + HCO3- <=> ADP + Orthophosphate + 5-Carboxyamino-1-(5-phospho-D-ribosyl)imidazole (R07404, EC 6.3.4.18). Catalysed by 5-(carboxyamino)imidazole ribonucleotide synthase: purK (USDA257_c52520).
Step 7: 5-Carboxyamino-1-(5-phospho-D-ribosyl)imidazole <=> 1-(5-Phospho-D-ribosyl)-5-amino-4-imidazolecarboxylate (R07405, EC 5.4.99.18). Catalysed by 5-(carboxyamino)imidazole ribonucleotide mutase: purE (USDA257_c52510).
